Latilactobacillus_sakei_ELA214064_testmultiplegenomes (TheMEMOLab/SalmonMicrobialGenomeAtlas_SMGA): Aminosugar metabolism
Organism: Latilactobacillus sakei
14 reactions and 18 genes.

- N-acetylneuraminate => N-acetyl-D-mannosamine + Pyruvate in the cytosol. N-Acetylneuraminate lyase (EC 4.1.3.3), encoded by Latilactobacillus_sakei_ELA214064__testmultiplegenomes.RAST.CDS.1208.
- N-acetyl-D-mannosamine + ATP => N-acetyl-D-mannosamine 6-phosphate(2-) + ADP + H+ in the cytosol. N-Acetyl-D-Mannosamine Kinase (EC 2.7.1.60), encoded by Latilactobacillus_sakei_ELA214064__testmultiplegenomes.RAST.CDS.1205 or Latilactobacillus_sakei_ELA214064__testmultiplegenomes.RAST.CDS.1546 or Latilactobacillus_sakei_ELA214064__testmultiplegenomes.RAST.CDS.1219 or Latilactobacillus_sakei_ELA214064__testmultiplegenomes.RAST.CDS.814.
- N-acetyl-D-mannosamine 6-phosphate(2-) <=> N-acetyl-D-glucosamine 6-phosphate(2-) in the cytosol. N-acetylmannosamine 6-phosphate epimerase (EC 5.1.3.9), encoded by Latilactobacillus_sakei_ELA214064__testmultiplegenomes.RAST.CDS.1207.
- N-acetyl-D-glucosamine 6-phosphate(2-) + H2O => Acetate + D-Glucosamine 6-phosphate in the cytosol. N-Acetylglucosamine-6-Phosphate Deacetylase (EC 3.5.1.25), encoded by Latilactobacillus_sakei_ELA214064__testmultiplegenomes.RAST.CDS.28.
- D-Glucosamine 6-phosphate + H2O => D-Fructose 6-phosphate + Ammonium in the cytosol. Glucosamine-6-Phosphate Deaminase (EC 3.5.99.6), encoded by Latilactobacillus_sakei_ELA214064__testmultiplegenomes.RAST.CDS.1275.
- D-Fructose 6-phosphate + L-glutamine => D-Glucosamine 6-phosphate + L-glutamate in the cytosol. Glutamine-Fructose-6-Phosphate Transaminase (EC 2.6.1.16), encoded by Latilactobacillus_sakei_ELA214064__testmultiplegenomes.RAST.CDS.264.
- H2O + UDP-N-acetyl-alpha-D-glucosamine(2-) <=> N-acetyl-D-mannosamine + H+ + UDP in the cytosol. UDP-N-acetyl-D-glucosamine 2-epimerase (Hydrolysis) (EC 3.2.1.183, 5.1.3.14, 5.1.3.7), encoded by Latilactobacillus_sakei_ELA214064__testmultiplegenomes.RAST.CDS.94.
- N-Acetyl-D-galactosamine 6-phosphate + H2O => Acetate + D-galactosamine-6-phosphate in the cytosol. N-acetylgalactosamine-6-phosphate amidohydrolase, encoded by Latilactobacillus_sakei_ELA214064__testmultiplegenomes.RAST.CDS.28.
- N-Acetyl-D-glucosamine 1-phosphate + H+ + UTP => Diphosphate + UDP-N-acetyl-alpha-D-glucosamine(2-) in the cytosol. UDP-N-Acetylglucosamine Diphosphorylase (EC 2.7.7.23), encoded by Latilactobacillus_sakei_ELA214064__testmultiplegenomes.RAST.CDS.1200 and Latilactobacillus_sakei_ELA214064__testmultiplegenomes.RAST.CDS.1200.
- UDP-N-acetyl-alpha-D-glucosamine(2-) <=> UDP-N-acetyl-D-mannosamine in the cytosol. UDP-N-acetylglucosamine 2-epimerase (EC 5.1.3.14), encoded by Latilactobacillus_sakei_ELA214064__testmultiplegenomes.RAST.CDS.94.
- UDP-N-acetyl-D-mannosamine + Undecaprenyl diphospho N-acetyl-glucosamine <=> N-Acetyl-beta-D-mannosaminyl-1,4-N-acetyl-D- glucosaminyldiphosphoundecaprenol + H+ + UDP in the cytosol. beta-1,4-N-acetylmannosaminyltransferase, encoded by Latilactobacillus_sakei_ELA214064__testmultiplegenomes.RAST.CDS.113 or Latilactobacillus_sakei_ELA214064__testmultiplegenomes.RAST.CDS.41.
- (R)-3-Hydroxytetradecanoyl-[acyl-carrier protein] + UDP-N-acetyl-alpha-D-glucosamine(2-) <=> acyl carrier protein + UDP-3-O-(3-hydroxytetradecanoyl)-N-acetylglucosamine in the cytosol. UDP-N-acetylglucosamine acyltransferase (EC 2.3.1.129), encoded by Latilactobacillus_sakei_ELA214064__testmultiplegenomes.RAST.CDS.1816 or Latilactobacillus_sakei_ELA214064__testmultiplegenomes.RAST.CDS.930.
- Phosphoenolpyruvate + UDP-N-acetyl-alpha-D-glucosamine(2-) <=> phosphate + UDP-N-acetyl-3-O-(1-carboxyvinyl)-D-glucosamine in the cytosol. UDP-N-acetylglucosamine 1-carboxyvinyltransferase (EC 2.5.1.7), encoded by Latilactobacillus_sakei_ELA214064__testmultiplegenomes.RAST.CDS.488 or Latilactobacillus_sakei_ELA214064__testmultiplegenomes.RAST.CDS.1221.
- UDP-D-galactose(2-) => UDP-D-galacto-1,4-furanose in the cytosol. UDPgalactopyranose mutase (EC 5.4.99.9), encoded by Latilactobacillus_sakei_ELA214064__testmultiplegenomes.RAST.CDS.114.